Cardiolipin Biosynthesis CL(22:5(4Z,7Z,10Z,13Z,16Z)/14:0/22:5(7Z,10Z,13Z,16Z,19Z)/16:1(9Z)) (SMP0673472)

Organism: Rattus norvegicus
Category: Metabolite Pathway / Metabolic

Description:
Cardiolipin (CL) is an important component of the inner mitochondrial membrane where it constitutes about 20% of the total lipid composition. It is essential for the optimal function of numerous enzymes that are involved in mitochondrial energy metabolism (Wikipedia). Cardiolipin biosynthesis occurs mainly in the mitochondria, but there also exists an alternative synthesis route for CDP-diacylglycerol that takes place in the endoplasmic reticulum. This second route may supplement this pathway. All membrane-localized enzymes are coloured dark green in the image. First, dihydroxyacetone phosphate (or glycerone phosphate) from glycolysis is used by the cytosolic enzyme glycerol-3-phosphate dehydrogenase [NAD(+)] to synthesize sn-glycerol 3-phosphate. Second, the mitochondrial outer membrane enzyme glycerol-3-phosphate acyltransferase esterifies an acyl-group to the sn-1 position of sn-glycerol 3-phosphate to form 1-acyl-sn-glycerol 3-phosphate (lysophosphatidic acid or LPA). Third, the enzyme 1-acyl-sn-glycerol-3-phosphate acyltransferase converts LPA into phosphatidic acid (PA or 1,2-diacyl-sn-glycerol 3-phosphate) by esterifying an acyl-group to the sn-2 position of the glycerol backbone. PA is then transferred to the inner mitochondrial membrane to continue cardiolipin synthesis. Fourth, magnesium-dependent phosphatidate cytidylyltransferase catalyzes the conversion of PA into CDP-diacylglycerol. Fifth, CDP-diacylglycerol--glycerol-3-phosphate 3-phosphatidyltransferase synthesizes phosphatidylglycerophosphate (PGP). Sixth, phosphatidylglycerophosphatase and protein-tyrosine phosphatase dephosphorylates PGP to form phosphatidylglycerol (PG). Last, cardiolipin synthase catalyzes the synthesis of cardiolipin by transferring a phosphatidyl group from a second CDP-diacylglycerol to PG. It requires a divalent metal cation cofactor.

References:
PMID 15057822, PMID 22673903, PMID 15489334, PMID 15632090